Pentose and glucuronate interconversions in Lacticaseibacillus casei
Subsystem of Lactobacillus casei strain 867_LCAS (Tjmoutinho/Lactobacillus), a genome-scale metabolic model of Lacticaseibacillus casei. It holds 15 reactions and 18 genes.
The model file names no subsystems; reactions are grouped by the subsystem or pathway that their identifiers have in BiGG, VMH, KEGG or MetaCyc, so a group may be only a fragment of its pathway.

1. L-ribulose-5-phosphate 4-epimerase, EC 5.1.3.4
   L-ribulose-5-phosphate ⇌ D-Xylulose5-phosphate  (cytosol)
   Genes: 1582__SBML_DOT#SBML_DOT__peg_._2621 or 1582__SBML_DOT#SBML_DOT__peg_._2986

2. ATP:D-xylulose 5-phosphotransferase, EC 2.7.1.17
   ATP + D-Lyxulose ⇌ ADP + H+ + D-Xylulose5-phosphate  (cytosol)
   Genes: 1582__SBML_DOT#SBML_DOT__peg_._1145

3. ATP:D-ribulose 5-phosphotransferase, EC 2.7.1.16, 2.7.1.47
   ATP + D-Ribulose ⇌ ADP + H+ + D-Ribulose5-phosphate  (cytosol)
   Genes: 1582__SBML_DOT#SBML_DOT__peg_._1099

4. D-xylose aldose-ketose-isomerase, EC 5.3.1.5
   Xylose ⇌ D-Lyxulose  (cytosol)
   Genes: 1582__SBML_DOT#SBML_DOT__peg_._2166

5. UTP:alpha-D-glucose-1-phosphate uridylyltransferase, EC 2.7.7.9
   UTP + Glucose-1-phosphate ⇌ PPi + UDP-glucose  (cytosol)
   Genes: 1582__SBML_DOT#SBML_DOT__peg_._2753

6. D-Galacturonate aldose-ketose-isomerase, EC 5.3.1.12
   D-Galacturonate ⇌ D-Tagaturonate  (cytosol)
   Genes: 1582__SBML_DOT#SBML_DOT__peg_._1858

7. ATP:L-xylulose 1-phosphotransferase, EC 2.7.1.5
   ATP + L-Lyxulose ⇌ ADP + H+ + L-Xylulose 1-phosphate  (cytosol)
   Genes: 1582__SBML_DOT#SBML_DOT__peg_._2583

8. L-xylulose 1-phosphate glycolaldehyde-lyase (glycerone-phosphate-forming), EC 4.1.2.19
   L-Xylulose 1-phosphate ⇌ Glycerone-phosphate + Glycolaldehyde  (cytosol)
   Genes: 1582__SBML_DOT#SBML_DOT__peg_._1975 or 1582__SBML_DOT#SBML_DOT__peg_._2424

9. L-ribulose-5-phosphate 3-epimerase, EC 5.-.-.-, 5.1.3.1, 5.1.3.22
   L-ribulose-5-phosphate ⇌ L-Xylulose 5-phosphate  (cytosol)
   Genes: 1582__SBML_DOT#SBML_DOT__peg_._1384 or 1582__SBML_DOT#SBML_DOT__peg_._2193

10. D-Mannonate:NAD+ 5-oxidoreductase, EC 1.1.1.57
   NAD + D-Mannonate ⇌ NADH + H+ + D-Fructuronate  (cytosol)
   Genes: 1582__SBML_DOT#SBML_DOT__peg_._1856

11. D-glucuronate aldose-ketose-isomerase, EC 5.3.1.12
   Glucuronate ⇌ D-Fructuronate  (cytosol)
   Genes: 1582__SBML_DOT#SBML_DOT__peg_._1858

12. L-Arabitol:NADP+ 1-oxidoreductase, EC 1.1.1.21
   NADP + L-Lyxitol ⇌ NADPH + H+ + L-Arabinose  (cytosol)
   Genes: 1582__SBML_DOT#SBML_DOT__peg_._807

13. L-Arabinose aldose-ketose-isomerase, EC 5.3.1.4
   L-Arabinose ⇌ L-Ribulose  (cytosol)
   Genes: 1582__SBML_DOT#SBML_DOT__peg_._2010 or 1582__SBML_DOT#SBML_DOT__peg_._631

14. D-mannonate hydro-lyase, EC 4.2.1.8
   D-Mannonate → H2O + 2-keto-3-deoxygluconate  (cytosol)
   Genes: 1582__SBML_DOT#SBML_DOT__peg_._1857

15. 2-Dehydro-3-deoxy-D-gluconate:NAD+ 5-oxidoreductase, EC 1.1.1.125, 1.1.1.127
   NAD + 2-keto-3-deoxygluconate ⇌ NADH + H+ + 2,5-Diketo-3-deoxy-D-gluconate  (cytosol)
   Genes: 1582__SBML_DOT#SBML_DOT__peg_._2907 or 1582__SBML_DOT#SBML_DOT__peg_._2907

Genes: 1582__SBML_DOT#SBML_DOT__peg_._1145, 1582__SBML_DOT#SBML_DOT__peg_._2621, 1582__SBML_DOT#SBML_DOT__peg_._2986, 1582__SBML_DOT#SBML_DOT__peg_._1099, 1582__SBML_DOT#SBML_DOT__peg_._2010, 1582__SBML_DOT#SBML_DOT__peg_._631, 1582__SBML_DOT#SBML_DOT__peg_._2166, 1582__SBML_DOT#SBML_DOT__peg_._2753, 1582__SBML_DOT#SBML_DOT__peg_._2907, 1582__SBML_DOT#SBML_DOT__peg_._1858, 1582__SBML_DOT#SBML_DOT__peg_._2583, 1582__SBML_DOT#SBML_DOT__peg_._1384, 1582__SBML_DOT#SBML_DOT__peg_._2193, 1582__SBML_DOT#SBML_DOT__peg_._1856, 1582__SBML_DOT#SBML_DOT__peg_._807, 1582__SBML_DOT#SBML_DOT__peg_._1857, 1582__SBML_DOT#SBML_DOT__peg_._1975, 1582__SBML_DOT#SBML_DOT__peg_._2424